One subsystem of Path2Models BMID000000140502, a genome-scale metabolic model of Streptococcus thermophilus (strain ATCC BAA-491 / LMD-9): 15 reactions and 8 genes.
The model assigns no subsystems; reactions are grouped by the KEGG pathway of their KEGG reaction, so a group may be only a fragment of its pathway. Arrows are two-way because the pipeline did not curate directions.

1. protoheme ferro-lyase (protoporphyrin-forming), EC 4.99.1.1
   2 H(+) + heme b <=> Fe(2+) + Protoporphyrin  (intracellular)
   Genes: STER_0948 or MetaCyc_GJ9F_948_MONOMER

2. protoporphyrinogen-IX:oxygen oxidoreductase, EC 1.3.3.4
   3 hydrogen peroxide + Protoporphyrin <=> protoporphyrinogen(2-) + 3 dioxygen  (intracellular)
   Genes: MetaCyc_GJ9F_794_MONOMER

3. Coproporphyrinogen:oxygen oxidoreductase(decarboxylating), EC 1.3.3.3
   2 H(+) + dioxygen + coproporphyrinogen III(4-) <=> 2 CO(2) + 2 H2O + protoporphyrinogen(2-)  (intracellular)
   Genes: STER_1216 or MetaCyc_GJ9F_1216_MONOMER

4. coproporphyrinogen-III:S-adenosyl-L-methionine oxidoreductase(decarboxylating), EC 1.3.99.22
   2 CO(2) + 2 5'-deoxyadenosine + protoporphyrinogen(2-) + 2 L-methionine zwitterion <=> 2 S-adenosyl-L-methionine + coproporphyrinogen III(4-)  (intracellular)
   Genes: STER_1216 or MetaCyc_GJ9F_1216_MONOMER

5. S-adenosyl-L-methionine:magnesium-protoporphyrin-IX O-methyltransferase, EC 2.1.1.11
   S-adenosyl-L-homocysteine + magnesium-protoporphyrin IX 13-monomethyl ester <=> S-adenosyl-L-methionine + Mg-protoporphyrin  (intracellular)

6. Magnesium-protoporphyrin IX chelatase, EC 6.6.1.1
   H2O + ATP + Mg(2+) + Protoporphyrin <=> 3 H(+) + ADP + phosphate + Mg-protoporphyrin  (intracellular)

7. Uroporphyrinogen-III carboxy-lyase, EC 4.1.1.37
   4 H(+) + uroporphyrinogen III(8-) <=> 4 CO(2) + coproporphyrinogen III(4-)  (intracellular)

8. magnesium-protoporphyrin-IX 13-monomethyl ester,NADPH:oxygen oxidoreductase (hydroxylating), EC 1.14.13.81
   H2O + NADP(+) + 131-hydroxy-magnesium-protoporphyrin IX 13-monomethyl ester <=> H(+) + dioxygen + NADPH + magnesium-protoporphyrin IX 13-monomethyl ester  (intracellular)

9. magnesium-protoporphyrin-IX 13-monomethyl ester,NADPH:oxygen oxidoreductase (hydroxylating), EC 1.14.13.81
   2 H2O + NADP(+) + 131-oxo-magnesium-protoporphyrin IX 13-monomethyl ester <=> H(+) + dioxygen + NADPH + 131-hydroxy-magnesium-protoporphyrin IX 13-monomethyl ester  (intracellular)

10. magnesium-protoporphyrin-IX 13-monomethyl ester,NADPH:oxygen oxidoreductase (hydroxylating), EC 1.14.13.81
   2 H2O + NADP(+) + divinyl protochlorophyllide a <=> H(+) + dioxygen + NADPH + 131-oxo-magnesium-protoporphyrin IX 13-monomethyl ester  (intracellular)

11. L-glutamate:tRNA(Glu) ligase (AMP-forming), EC 6.1.1.17, 6.1.1.24
   ATP + L-glutamate + tRNA(Glu) <=> diphosphate(3-) + AMP + L-glutamyl-tRNA(Glu)  (intracellular)
   Genes: STER_1793 or MetaCyc_GJ9F_1793_MONOMER

12. R05225, EC 6.3.5.10
   4 H(+) + 4 ADP + adenosylcobyrate + 4 L-glutamate + 4 phosphate <=> adenosylcob(III)yrinate a,c-diamide + 4 H2O + 4 ATP + 4 L-glutamine zwitterion  (intracellular)
   Genes: MetaCyc_GJ9F_1234_MONOMER

13. chlorophyllide-a:NADP+ oxidoreductase, EC 1.3.1.33, 1.3.1.75
   H(+) + NADPH + divinyl protochlorophyllide a <=> NADP(+) + monovinyl protochlorophyllide a  (intracellular)

14. ATP-dependent ferredoxin:protochlorophyllide-a 7,8-oxidoreductase, EC 1.3.7.7
   reduced ferredoxin + 2 ATP + chlorophyllide a <=> oxidized ferredoxin + 2 ADP + 2 phosphate + monovinyl protochlorophyllide a  (intracellular)

15. Chlorophyllide-a:NADP+ 7,8-oxidoreductase, EC 1.3.1.33
   H(+) + NADPH + monovinyl protochlorophyllide a <=> NADP(+) + chlorophyllide a  (intracellular)

Subsystem: Porphyrin and chlorophyll metabolism